Cardiolipin Biosynthesis CL(16:0/16:0/20:4(5Z,8Z,11Z,14Z)/22:5(7Z,10Z,13Z,16Z,19Z)) (SMP0068472, PW069485)

Organism: Mus musculus
Category: Metabolic

Summary
Cardiolipin (CL) is an important component of the inner mitochondrial membrane where it constitutes about 20% of the total lipid composition. It is essential for the optimal function of numerous enzymes that are involved in mitochondrial energy metabolism (Wikipedia). Cardiolipin biosynthesis occurs mainly in the mitochondria, but there also exists an alternative synthesis route for CDP-diacylglycerol that takes place in the endoplasmic reticulum. This second route may supplement this pathway. All membrane-localized enzymes are coloured dark green in the image. First, dihydroxyacetone phosphate (or glycerone phosphate) from glycolysis is used by the cytosolic enzyme glycerol-3-phosphate dehydrogenase [NAD(+)] to synthesize sn-glycerol 3-phosphate. Second, the mitochondrial outer membrane enzyme glycerol-3-phosphate acyltransferase esterifies an acyl-group to the sn-1 position of sn-glycerol 3-phosphate to form 1-acyl-sn-glycerol 3-phosphate (lysophosphatidic acid or LPA). Third, the enzyme 1-acyl-sn-glycerol-3-phosphate acyltransferase converts LPA into phosphatidic acid (PA or 1,2-diacyl-sn-glycerol 3-phosphate) by esterifying an acyl-group to the sn-2 position of the glycerol backbone. PA is then transferred to the inner mitochondrial membrane to continue cardiolipin synthesis. Fourth, magnesium-dependent phosphatidate cytidylyltransferase catalyzes the conversion of PA into CDP-diacylglycerol. Fifth, CDP-diacylglycerol--glycerol-3-phosphate 3-phosphatidyltransferase synthesizes phosphatidylglycerophosphate (PGP). Sixth, phosphatidylglycerophosphatase and protein-tyrosine phosphatase dephosphorylates PGP to form phosphatidylglycerol (PG). Last, cardiolipin synthase catalyzes the synthesis of cardiolipin by transferring a phosphatidyl group from a second CDP-diacylglycerol to PG. It requires a divalent metal cation cofactor.

Reactions
1. NADH + Dihydroxyacetone phosphate + Hydrogen Ion => NAD + Glycerol 3-phosphate; enzyme: Glycerol-3-phosphate dehydrogenase [NAD(+)], cytoplasmic (Gpd1)
2. Palmityl-CoA + Glycerol 3-phosphate => Coenzyme A + LPA(16:0/0:0); enzyme: Glycerol-3-phosphate acyltransferase 1, mitochondrial (Gpam)
3. Palmityl-CoA + LPA(16:0/0:0) => Coenzyme A + PA(16:0/16:0); enzyme: 1-acyl-sn-glycerol-3-phosphate acyltransferase epsilon (Agpat5)
4. Transport: PA(16:0/16:0) [Mitochondrial Outer Membrane] => PA(16:0/16:0) [Mitochondrial Inner Membrane]
5. Cytidine triphosphate + PA(16:0/16:0) => Pyrophosphate + CDP-DG(16:0/16:0); enzyme: Phosphatidate cytidylyltransferase 2 (Cds2); EC 2.7.7.41
6. Glycerol 3-phosphate + CDP-DG(16:0/16:0) => Cytidine monophosphate + PGP(16:0/16:0); enzyme: CDP-diacylglycerol--glycerol-3-phosphate 3-phosphatidyltransferase, mitochondrial (Pgs1); EC 2.7.8.5
7. Water + PGP(16:0/16:0) => PG(16:0/16:0) + Phosphate; enzyme: Phosphatidylglycerophosphatase and protein-tyrosine phosphatase 1 (Ptpmt1)
8. CDP-DG(20:4(5Z,8Z,11Z,14Z)/22:5(7Z,10Z,13Z,16Z,19Z)) + PG(16:0/16:0) => Cytidine monophosphate + CL(16:0/16:0/20:4(5Z,8Z,11Z,14Z)/22:5(7Z,10Z,13Z,16Z,19Z)); enzyme: Cardiolipin synthase (CMP-forming) (Crls1)

Linked pathways
Glycolysis via Dihydroxyacetone phosphate

Proteins
Glycerol-3-phosphate acyltransferase 1, mitochondrial (Gpam, Q61586); Phosphatidylglycerophosphatase and protein-tyrosine phosphatase 1 (Ptpmt1, Q66GT5); CDP-diacylglycerol--glycerol-3-phosphate 3-phosphatidyltransferase, mitochondrial (Pgs1, Q8BHF7); Phosphatidate cytidylyltransferase 2 (Cds2, Q99L43); 1-acyl-sn-glycerol-3-phosphate acyltransferase epsilon (Agpat5, Q9D1E8); Cardiolipin synthase (CMP-forming) (Crls1, Q80ZM8); Glycerol-3-phosphate dehydrogenase [NAD(+)], cytoplasmic (Gpd1, P13707)

Metabolites
CDP-DG(16:0/16:0); CDP-DG(20:4(5Z,8Z,11Z,14Z)/22:5(7Z,10Z,13Z,16Z,19Z)); CL(16:0/16:0/20:4(5Z,8Z,11Z,14Z)/22:5(7Z,10Z,13Z,16Z,19Z)); Coenzyme A; Cytidine monophosphate; Cytidine triphosphate; Dihydroxyacetone phosphate; Glycerol 3-phosphate; Hydrogen Ion; LPA(16:0/0:0); NAD; NADH; PA(16:0/16:0); PG(16:0/16:0); PGP(16:0/16:0); Palmityl-CoA; Phosphate; Pyrophosphate; Water